DNA replication - Rickettsia rickettsii R
KEGG pathway rrr03030
Organism: Rickettsia rickettsii R (Prokaryotes > Bacteria > Alphaproteobacteria > Rickettsia)
Derived from the reference map by orthology, which does not show that the pathway is active here.
Class: Genetic Information Processing > Replication and repair

Genes:
* RRR_05760: DNA polymerase III subunit epsilon [K02342; EC 2.7.7.7]
* RRR_06180: DNA polymerase III subunit alpha [K02337; EC 2.7.7.7]
* RRR_06835: DNA polymerase III subunit gamma/tau [K02343; EC 2.7.7.7]
* RRR_01190: DNA polymerase III subunit delta' [K02341; EC 2.7.7.7]
* RRR_01330: DNA polymerase III subunit delta [K02340; EC 2.7.7.7]
* RRR_06915: DNA polymerase III subunit chi [K02339; EC 2.7.7.7]
* RRR_03130: DNA polymerase III subunit beta [K02338; EC 2.7.7.7]
* RRR_04240: replicative DNA helicase [K02314; EC 5.6.2.3]
* RRR_06805: DNA primase [K02316; EC 2.7.7.101]
* RRR_06650: single-stranded DNA-binding protein [K03111]
* rnhA (RRR_05740): ribonuclease H [K03469; EC 3.1.26.4]
* RRR_01450: ribonuclease HII [K03470; EC 3.1.26.4]
* RRR_05700: NAD-dependent DNA ligase LigA [K01972; EC 6.5.1.2]
